A KEGG organism pathway
Organism: Clostridioides difficile R20291 (Prokaryotes > Bacteria > Clostridia > Clostridioides)
Genes are placed on KEGG's reference pathway by orthology. The organism may not use every step.

[Reaction sequence 1 (genes listed for only part of it)]
(1) IMP => Xanthosine 5'-phosphate. IMP + NAD+ + H2O <=> Xanthosine 5'-phosphate + NADH + H+ (R01130, EC 1.1.1.205). Catalysed by IMP dehydrogenase: guaB (CDR20291_2224).
(2) Xanthosine 5'-phosphate => GMP. ATP + Xanthosine 5'-phosphate + Ammonia <=> AMP + Diphosphate + GMP (R01230, EC 6.3.5.2). Catalysed by GMP synthase (glutamine-hydrolysing): guaA (CDR20291_0198). Alternatively: ATP + Xanthosine 5'-phosphate + L-Glutamine + H2O <=> AMP + Diphosphate + GMP + L-Glutamate (R01231, EC 6.3.5.2). Catalysed by GMP synthase (glutamine-hydrolysing): guaA.
(3) GMP <=> GDP. ATP + GMP <=> ADP + GDP (R00332, EC 2.7.4.8). Catalysed by guanylate kinase: gmk (CDR20291_2475).
(4) GDP <=> GTP. Reaction R00330. No gene is listed for this step.

[Reaction sequence 2 (genes listed for only part of it)]
(1) ADP => dADP. dADP + Thioredoxin disulfide + H2O <=> Thioredoxin + ADP (R02017, EC 1.17.4.1). Catalysed by ribonucleoside-diphosphate reductase alpha chain: CDR20291_1101, nrdE (CDR20291_2830); ribonucleoside-diphosphate reductase beta chain: nrdF (CDR20291_2829).
(2) dADP <=> dATP. Reaction R01137. No gene is listed for this step.
(3) New starting compound: GDP => dGDP. dGDP + Thioredoxin disulfide + H2O <=> GDP + Thioredoxin (R02019, EC 1.17.4.1). Catalysed by ribonucleoside-diphosphate reductase alpha chain: CDR20291_1101, nrdE; ribonucleoside-diphosphate reductase beta chain: nrdF.
(4) dGDP <=> dGTP. Reaction R01857. No gene is listed for this step.
(5) New starting compound: CDP => dCDP. dCDP + Thioredoxin disulfide + H2O <=> Thioredoxin + CDP (R02024, EC 1.17.4.1). Catalysed by ribonucleoside-diphosphate reductase alpha chain: CDR20291_1101, nrdE; ribonucleoside-diphosphate reductase beta chain: nrdF.
(6) dCDP <=> dCTP. Reaction R02326. No gene is listed for this step.
(7) New starting compound: UDP <=> dUDP. dUDP + Thioredoxin disulfide + H2O <=> Thioredoxin + UDP (R02018, EC 1.17.4.1). Catalysed by ribonucleoside-diphosphate reductase alpha chain: CDR20291_1101, nrdE; ribonucleoside-diphosphate reductase beta chain: nrdF.
(8) dUDP <=> dUTP. Reaction R02331. No gene is listed for this step.

[Reaction sequence 3 (genes listed for only part of it)]
(1) UDP <=> dUDP. Reaction R02018 (CDR20291_1101, nrdE, nrdF), as in step 7 of reaction sequence 2.
(2) dUDP <=> dUTP. Reaction R02331. No gene is listed for this step.
(3) dUTP => dUMP. dUTP + H2O <=> dUMP + Diphosphate (R02100, EC 3.6.1.23). Catalysed by dUTP diphosphatase: dut (CDR20291_2293).
(4) dUMP => dTMP. dUMP + 5,10-Methylenetetrahydrofolate <=> Dihydrofolate + dTMP (R02101, EC 2.1.1.45). Catalysed by thymidylate synthase: CDR20291_0043.
(5) dTMP => dTDP. ATP + dTMP <=> ADP + dTDP (R02094, EC 2.7.4.9). Catalysed by dTMP kinase: CDR20291_3385.
(6) dTDP <=> dTTP. Reaction R02093. No gene is listed for this step.

[Reaction sequence 4 (genes listed for only part of it)]
(1) AMP => IMP. Reaction R00181. No gene is listed for this step.
(2) IMP => Inosine. IMP + H2O <=> Inosine + Orthophosphate (R01126, EC 3.1.3.5). Catalysed by 5'-nucleotidase / UDP-sugar diphosphatase: CDR20291_2424.
(3) From the substrate of step 1: AMP => Adenosine. AMP + H2O <=> Adenosine + Orthophosphate (R00183, EC 3.1.3.5). Catalysed by 5'-nucleotidase / UDP-sugar diphosphatase: CDR20291_2424.
(4) Adenosine => Inosine. Adenosine + H2O <=> Inosine + Ammonia (R01560, EC 3.5.4.4). Catalysed by adenosine deaminase: add (CDR20291_1641); purine-nucleoside/S-methyl-5'-thioadenosine phosphorylase / adenosine deaminase: CDR20291_2527.
(5) Inosine <=> Hypoxanthine. Inosine + Orthophosphate <=> Hypoxanthine + alpha-D-Ribose 1-phosphate (R01863, EC 2.4.2.1). Catalysed by purine-nucleoside phosphorylase: deoD (CDR20291_1062); purine-nucleoside/S-methyl-5'-thioadenosine phosphorylase / adenosine deaminase: CDR20291_2527; purine/pyrimidine-nucleoside phosphorylase: CDR20291_1558.
(6) Hypoxanthine => Xanthine. Reaction R01768 or R01769. No gene is listed for this step.
(7) Xanthine => Urate. Reaction R02103 or R02107. No gene is listed for this step.

[Reaction sequence 5 (genes listed for only part of it)]
(1) IMP => N6-(1,2-Dicarboxyethyl)-AMP. GTP + IMP + L-Aspartate <=> GDP + Orthophosphate + N6-(1,2-Dicarboxyethyl)-AMP (R01135, EC 6.3.4.4). Catalysed by adenylosuccinate synthase: purA (CDR20291_3514).
(2) N6-(1,2-Dicarboxyethyl)-AMP => AMP. N6-(1,2-Dicarboxyethyl)-AMP <=> Fumarate + AMP (R01083, EC 4.3.2.2). Catalysed by adenylosuccinate lyase: CDR20291_1175.
(3) AMP <=> ADP. ATP + AMP <=> 2 ADP (R00127, EC 2.7.4.3). Catalysed by adenylate kinase: adk (CDR20291_0088).
(4) ADP <=> ATP. Reaction R00331. No gene is listed for this step.

[Reaction sequence 6 (genes listed for only part of it)]
(1) GMP => Guanosine. GMP + H2O <=> Guanosine + Orthophosphate (R01227, EC 3.1.3.5). Catalysed by 5'-nucleotidase / UDP-sugar diphosphatase: CDR20291_2424.
(2) Guanosine <=> Guanine. Guanosine + Orthophosphate <=> Guanine + alpha-D-Ribose 1-phosphate (R02147, EC 2.4.2.1). Catalysed by purine-nucleoside phosphorylase: deoD; purine-nucleoside/S-methyl-5'-thioadenosine phosphorylase / adenosine deaminase: CDR20291_2527; purine/pyrimidine-nucleoside phosphorylase: CDR20291_1558.
(3) Guanine => Xanthine. Guanine + H2O <=> Xanthine + Ammonia (R01676, EC 3.5.4.3). Catalysed by guanine deaminase: guaD (CDR20291_1560).
(4) Xanthine => Urate. Reaction R02103 or R02107. No gene is listed for this step.

[Further reactions]
  UMP <=> UDP. ATP + UMP <=> ADP + UDP (R00158, EC 2.7.4.22). Catalysed by uridylate kinase: pyrH (CDR20291_2045).
  Adenine <=> AMP. AMP + Diphosphate <=> Adenine + 5-Phospho-alpha-D-ribose 1-diphosphate (R00190, EC 2.4.2.7). Catalysed by adenine phosphoribosyltransferase: apt (CDR20291_2634).
  Adenine => Hypoxanthine. Adenine + H2O <=> Hypoxanthine + Ammonia (R01244, EC 3.5.4.2). Catalysed by adenine deaminase: ade (CDR20291_1715).
  Hypoxanthine => IMP. IMP + Diphosphate <=> Hypoxanthine + 5-Phospho-alpha-D-ribose 1-diphosphate (R01132, EC 2.4.2.8). Catalysed by hypoxanthine phosphoribosyltransferase: hpt (CDR20291_2579), hpt (CDR20291_3091).
  dGMP => Deoxyguanosine. dGMP + H2O <=> Deoxyguanosine + Orthophosphate (R01968, EC 3.1.3.5). Catalysed by 5'-nucleotidase / UDP-sugar diphosphatase: CDR20291_2424.
  Deoxyguanosine <=> Guanine. Deoxyguanosine + Orthophosphate <=> Guanine + 2-Deoxy-D-ribose 1-phosphate (R01969, EC 2.4.2.1). Catalysed by purine-nucleoside phosphorylase: deoD.
  Guanine => GMP. GMP + Diphosphate <=> Guanine + 5-Phospho-alpha-D-ribose 1-diphosphate (R01229, EC 2.4.2.22, 2.4.2.8). Catalysed by hypoxanthine phosphoribosyltransferase: hpt; xanthine phosphoribosyltransferase: xpt (CDR20291_2219).
  dGMP <=> dGDP. ATP + dGMP <=> ADP + dGDP (R02090, EC 2.7.4.8). Catalysed by guanylate kinase: gmk.
  Uracil => UMP. UMP + Diphosphate <=> Uracil + 5-Phospho-alpha-D-ribose 1-diphosphate (R00966, EC 2.4.2.9). Catalysed by uracil phosphoribosyltransferase: upp (CDR20291_3315); pyrimidine operon attenuation protein / uracil phosphoribosyltransferase: pyrR (CDR20291_2482).
  UMP => Uridine. UMP + H2O <=> Uridine + Orthophosphate (R00963, EC 3.1.3.5). Catalysed by 5'-nucleotidase / UDP-sugar diphosphatase: CDR20291_2424.
  Uridine => UMP. ATP + Uridine <=> ADP + UMP (R00964, EC 2.7.1.48). Catalysed by uridine kinase: CDR20291_0482.
  Uridine => UMP. GTP + Uridine <=> GDP + UMP (R00968, EC 2.7.1.48). Catalysed by uridine kinase: CDR20291_0482.
  Uridine <=> Uracil. Uridine + Orthophosphate <=> Uracil + alpha-D-Ribose 1-phosphate (R01876, EC 2.4.2.2). Catalysed by pyrimidine-nucleoside phosphorylase: deoA (CDR20291_1063); purine/pyrimidine-nucleoside phosphorylase: CDR20291_1558.
  CMP => Cytidine. CMP + H2O <=> Cytidine + Orthophosphate (R00511, EC 3.1.3.5). Catalysed by 5'-nucleotidase / UDP-sugar diphosphatase: CDR20291_2424.
  Cytidine => CMP. ATP + Cytidine <=> ADP + CMP (R00513, EC 2.7.1.48). Catalysed by uridine kinase: CDR20291_0482.
  CMP <=> CDP. ATP + CMP <=> ADP + CDP (R00512, EC 2.7.4.25). Catalysed by CMP/dCMP kinase: cmk (CDR20291_1711).
  Cytidine => CMP. GTP + Cytidine <=> GDP + CMP (R00517, EC 2.7.1.48). Catalysed by uridine kinase: CDR20291_0482.
  Cytidine => Uridine. Cytidine + H2O <=> Uridine + Ammonia (R01878, EC 3.5.4.5). Catalysed by cytidine deaminase: CDR20291_0711, d (CDR20291_2330).
  Cytidine <=> Cytosine. Cytidine + Orthophosphate <=> Cytosine + alpha-D-Ribose 1-phosphate (R02296, EC 2.4.2.2). Catalysed by pyrimidine-nucleoside phosphorylase: deoA; purine/pyrimidine-nucleoside phosphorylase: CDR20291_1558.
  dCMP => dUMP. dCMP + H2O <=> dUMP + Ammonia (R01663, EC 3.5.4.12). Catalysed by dCMP deaminase: CDR20291_1819, CDR20291_3313.
  dUMP => dUDP. ATP + dUMP <=> ADP + dUDP (R02098, EC 2.7.4.9). Catalysed by dTMP kinase: CDR20291_3385.
  dUMP => Deoxyuridine. dUMP + H2O <=> Deoxyuridine + Orthophosphate (R02102, EC 3.1.3.5). Catalysed by 5'-nucleotidase / UDP-sugar diphosphatase: CDR20291_2424.
  dCMP => Deoxycytidine. dCMP + H2O <=> Deoxycytidine + Orthophosphate (R01664, EC 3.1.3.5). Catalysed by 5'-nucleotidase / UDP-sugar diphosphatase: CDR20291_2424.
  dCMP <=> dCDP. ATP + dCMP <=> ADP + dCDP (R01665, EC 2.7.4.25). Catalysed by CMP/dCMP kinase: cmk.
  Deoxycytidine => Deoxyuridine. Deoxycytidine + H2O <=> Deoxyuridine + Ammonia (R02485, EC 3.5.4.5). Catalysed by cytidine deaminase: CDR20291_0711, d.
  dTMP => Thymidine. dTMP + H2O <=> Thymidine + Orthophosphate (R01569, EC 3.1.3.5). Catalysed by 5'-nucleotidase / UDP-sugar diphosphatase: CDR20291_2424.
  Thymidine <=> Thymine. Thymidine + Orthophosphate <=> Thymine + 2-Deoxy-D-ribose 1-phosphate (R01570, EC 2.4.2.2). Catalysed by pyrimidine-nucleoside phosphorylase: deoA; purine/pyrimidine-nucleoside phosphorylase: CDR20291_1558.
  dTTP => dTMP. dTTP + H2O <=> dTMP + Diphosphate (R11323, EC 3.6.1.-). Catalysed by nucleoside triphosphate pyrophosphatase: maf (CDR20291_0980).
  Adenosine <=> Adenine. Adenosine + Orthophosphate <=> Adenine + alpha-D-Ribose 1-phosphate (R01561, EC 2.4.2.1). Catalysed by purine-nucleoside phosphorylase: deoD; purine-nucleoside/S-methyl-5'-thioadenosine phosphorylase / adenosine deaminase: CDR20291_2527; purine/pyrimidine-nucleoside phosphorylase: CDR20291_1558.
  Xanthine => Xanthosine 5'-phosphate. Xanthosine 5'-phosphate + Diphosphate <=> Xanthine + 5-Phospho-alpha-D-ribose 1-diphosphate (R02142, EC 2.4.2.22, 2.4.2.8). Catalysed by hypoxanthine phosphoribosyltransferase: hpt; xanthine phosphoribosyltransferase: xpt.
  Xanthosine 5'-phosphate => Xanthosine. Xanthosine 5'-phosphate + H2O <=> Xanthosine + Orthophosphate (R02719, EC 3.1.3.5). Catalysed by 5'-nucleotidase / UDP-sugar diphosphatase: CDR20291_2424.
  Xanthosine <=> Xanthine. Xanthosine + Orthophosphate <=> Xanthine + alpha-D-Ribose 1-phosphate (R02297, EC 2.4.2.1). Catalysed by purine-nucleoside phosphorylase: deoD; purine/pyrimidine-nucleoside phosphorylase: CDR20291_1558.
  ATP => dATP. ATP + Formate <=> dATP + CO2 + H2O (R11634, EC 1.1.98.6). Catalysed by ribonucleoside-triphosphate reductase (formate): nrdD (CDR20291_0106).
  GTP => dGTP. GTP + Formate <=> dGTP + CO2 + H2O (R11633, EC 1.1.98.6). Catalysed by ribonucleoside-triphosphate reductase (formate): nrdD.
  UTP => UMP. UTP + H2O <=> UMP + Diphosphate (R00662, EC 3.6.1.-). Catalysed by nucleoside triphosphate pyrophosphatase: maf.
  UTP => dUTP. UTP + Formate <=> dUTP + CO2 + H2O (R11635, EC 1.1.98.6). Catalysed by ribonucleoside-triphosphate reductase (formate): nrdD.
  CTP => CMP. CTP + H2O <=> CMP + Diphosphate (R00515, EC 3.6.1.-). Catalysed by nucleoside triphosphate pyrophosphatase: maf.
  CTP => dCTP. CTP + Formate <=> dCTP + CO2 + H2O (R11636, EC 1.1.98.6). Catalysed by ribonucleoside-triphosphate reductase (formate): nrdD.
  2'-Deoxyinosine 5'-phosphate => Deoxyinosine. 2'-Deoxyinosine 5'-phosphate + H2O <=> Deoxyinosine + Orthophosphate (R12958, EC 3.1.3.5). Catalysed by 5'-nucleotidase / UDP-sugar diphosphatase: CDR20291_2424.
  Deoxyinosine <=> Hypoxanthine. Deoxyinosine + Orthophosphate <=> Hypoxanthine + 2-Deoxy-D-ribose 1-phosphate (R02748, EC 2.4.2.1). Catalysed by purine-nucleoside phosphorylase: deoD.
  dAMP <=> dADP. ATP + dAMP <=> ADP + dADP (R01547, EC 2.7.4.3). Catalysed by adenylate kinase: adk.
  dAMP => Deoxyadenosine. dAMP + H2O <=> Deoxyadenosine + Orthophosphate (R02088, EC 3.1.3.5). Catalysed by 5'-nucleotidase / UDP-sugar diphosphatase: CDR20291_2424.
  Deoxyadenosine => Deoxyinosine. Deoxyadenosine + H2O <=> Deoxyinosine + Ammonia (R02556, EC 3.5.4.4). Catalysed by adenosine deaminase: add.
  Deoxyadenosine <=> Adenine. Deoxyadenosine + Orthophosphate <=> Adenine + 2-Deoxy-D-ribose 1-phosphate (R02557, EC 2.4.2.1). Catalysed by purine-nucleoside phosphorylase: deoD.

Name of this pathway: Nucleotide metabolism - Clostridioides difficile R20291
KEGG pathway cdl01232
Class: Pathway map
